One subsystem of Lactobacillus salivarius strain CCuG47171 (Tjmoutinho/Lactobacillus), a genome-scale metabolic model of Ligilactobacillus salivarius: 12 reactions and 12 genes.
The model file names no subsystems; reactions are grouped by the subsystem or pathway that their identifiers have in BiGG, VMH, KEGG or MetaCyc, so a group may be only a fragment of its pathway.

- H2O + 5-Methylthioadenosine <=> Adenine + 5-Methylthio-D-ribose in the cytosol. Methylthioadenosine methylthioribohydrolase (EC 3.2.2.16, 3.2.2.9), encoded by 1624__SBML_DOT=SBML_DOT__peg_._2031 and 1624__SBML_DOT=SBML_DOT__peg_._2031.
- H2O + S-Adenosyl-homocysteine <=> Adenine + S-Ribosylhomocysteine in the cytosol. S-Adenosyl-L-homocysteine homocysteinylribohydrolase (EC 3.2.2.9), encoded by 1624__SBML_DOT=SBML_DOT__peg_._2031 and 1624__SBML_DOT=SBML_DOT__peg_._2031.
- H2S2O3 + O-Acetyl-L-homoserine + trdrd => Acetate + H+ + Sulfite + Homocysteine + trdox in the cytosol. O-acetyl-L-homoserine acetate-lyase (L-homocysteine forming), encoded by 1624__SBML_DOT=SBML_DOT__peg_._911.
- S-Adenosyl-L-methionine + Homocysteine => S-Adenosyl-homocysteine + L-Methionine + H+ in the cytosol. S-Adenosyl-L-methionine:L-homocysteine S-methyltransferase (EC 2.1.1.10), encoded by 1624__SBML_DOT=SBML_DOT__peg_._885.
- H2O + ATP + L-Methionine => Phosphate + PPi + S-Adenosyl-L-methionine + H+ in the cytosol. ATP:L-methionine S-adenosyltransferase (EC 2.5.1.6), encoded by 1624__SBML_DOT=SBML_DOT__peg_._1653.
- L-Glutamate + 4-methylthio 2-oxobutyrate <=> 2-Oxoglutarate + L-Methionine in the cytosol. 2-keto-4-methylthiobutyrate transamination (EC 2.6.1.5, 2.6.1.57), encoded by 1624__SBML_DOT=SBML_DOT__peg_._1363.
- NAD + 3-Mercaptolactate <=> NADH + H+ + Mercaptopyruvate in the cytosol. 3-Mercaptolactate:NAD+ oxidoreductase (EC 1.1.1.27), encoded by 1624__SBML_DOT=SBML_DOT__peg_._1871 or 1624__SBML_DOT=SBML_DOT__peg_._568 or 1624__SBML_DOT=SBML_DOT__peg_._795.
- Succinyl-CoA + L-Homoserine => CoA + O-Succinyl-L-homoserine in the cytosol. Succinyl-CoA:L-homoserine O-succinyltransferase (EC 2.3.1.46), encoded by 1624__SBML_DOT=SBML_DOT__peg_._903 or 1624__SBML_DOT=SBML_DOT__peg_._912.
- H2S + O-Succinyl-L-homoserine => Succinate + Homocysteine in the cytosol. O4-succinyl-L-homoserine:hydrogen sulfide S-(3-amino-3-carboxypropyl)transferase (EC 2.5.1.-, 2.5.1.48), encoded by 1624__SBML_DOT=SBML_DOT__peg_._911.
- H2S + O-Acetyl-L-serine => Acetate + L-Cysteine in the cytosol. O3-acetyl-L-serine:hydrogen-sulfide 2-amino-2-carboxyethyltransferase (EC 2.5.1.47, 2.5.1.65), encoded by 1624__SBML_DOT=SBML_DOT__peg_._904.
- H2O + L-Cysteine => NH3 + Pyruvate + H+ + H2S in the cytosol. L-Cysteine hydrogen-sulfide-lyase (deaminating; pyruvate-forming) (EC 4.1.99.1, 4.4.1.1, 4.4.1.28), encoded by 1624__SBML_DOT=SBML_DOT__peg_._465.
- H2S + O-Acetyl-L-homoserine => Acetate + Homocysteine in the cytosol. O-acetyl-L-homoserine:hydrogen sulfide S-(3-amino-3-carboxypropyl)transferase (EC 2.5.1.49, 4.2.99.10), encoded by 1624__SBML_DOT=SBML_DOT__peg_._911.

Genes: 1624__SBML_DOT=SBML_DOT__peg_._2031, 1624__SBML_DOT=SBML_DOT__peg_._885, 1624__SBML_DOT=SBML_DOT__peg_._904, 1624__SBML_DOT=SBML_DOT__peg_._911, 1624__SBML_DOT=SBML_DOT__peg_._465, 1624__SBML_DOT=SBML_DOT__peg_._1653, 1624__SBML_DOT=SBML_DOT__peg_._1871, 1624__SBML_DOT=SBML_DOT__peg_._568, 1624__SBML_DOT=SBML_DOT__peg_._795, 1624__SBML_DOT=SBML_DOT__peg_._1363, 1624__SBML_DOT=SBML_DOT__peg_._903, 1624__SBML_DOT=SBML_DOT__peg_._912

Subsystem: Cysteine and methionine metabolism